Sulfolipid Biosynthesis in an organism or community that the file does not name
Subsystem of ModelinRefCondition_dhap (SystemsBioinformatics/cbmpy), a genome-scale metabolic model of an organism or community that the file does not name. It holds 10 reactions.
The model file names no subsystems; reactions are grouped by the subsystem or pathway that their identifiers have in BiGG, VMH, KEGG or MetaCyc, so a group may be only a fragment of its pathway.

1. UDP-6-sulfo-6-deoxyglucose sulfohydrolase, EC 3.13.1.1
   H+ + UDPglucose + Sulfite → H2O + UDP-6-sulfoquinovose  (cytosol)

2. sulfoquinovosyltransferase  (n-C18_2)
   H2O + 1,2-Diacyl-sn-glycerol (dioctadec-9-12-dienoyl, n-C18_2) + UDP-6-sulfoquinovose → H+ + UDP + Sulfoquinovosyldiacylglycerol (n-C18_2)  (cytosol)

3. sulfoquinovosyltransferase  (n-C18_0)
   H2O + 1,2-Diacyl-sn-glycerol (dioctadecanoyl, n-C18_0) + UDP-6-sulfoquinovose → H+ + UDP + Sulfoquinovosyldiacylglycerol (n-C18_0)  (cytosol)

4. sulfoquinovosyltransferase  (n-C18_1)
   H2O + 1,2-Diacyl-sn-glycerol (dioctadec-9-enoyl, n-C18_1) + UDP-6-sulfoquinovose → H+ + UDP + Sulfoquinovosyldiacylglycerol (n-C18_1)  (cytosol)

5. sulfoquinovosyltransferase  (n-C18_4)
   H2O + 1,2-Diacyl-sn-glycerol (dioctadec-6-9-12-15-tetraenoyl, n-C18_4) + UDP-6-sulfoquinovose → H+ + UDP + Sulfoquinovosyldiacylglycerol (n-C18_4)  (cytosol)

6. sulfoquinovosyltransferase  (n-C18_3)
   H2O + 1,2-Diacyl-sn-glycerol (dioctadec-9-12-15-trienoyl, n-C18_3) + UDP-6-sulfoquinovose → H+ + UDP + Sulfoquinovosyldiacylglycerol (n-C18_3)  (cytosol)

7. sulfoquinovosyltransferase  (n-C16_1)
   H2O + 1,2-Diacyl-sn-glycerol (dihexadec-9-enoyl, n-C16_1) + UDP-6-sulfoquinovose → H+ + UDP + Sulfoquinovosyldiacylglycerol (n-C16_1)  (cytosol)

8. sulfoquinovosyltransferase  (n-C16_0)
   H2O + 1,2-Diacyl-sn-glycerol (dihexadecanoyl, n-C16_0) + UDP-6-sulfoquinovose → H+ + UDP + Sulfoquinovosyldiacylglycerol (n-C16_0)  (cytosol)

9. sulfoquinovosyltransferase  (n-C18_1)
   H2O + 1,2-Diacyl-sn-glycerol (dioctadec-11-enoyl, n-C18_1) + UDP-6-sulfoquinovose → H+ + UDP + Sulfoquinovosyldiacylglycerol (n-C18_1)  (cytosol)

10. sulfoquinovosyltransferase  (n-C18_3)
   H2O + 1,2-Diacyl-sn-glycerol (dioctadec-6-9-12-trienoyl, n-C18_3) + UDP-6-sulfoquinovose → H+ + UDP + Sulfoquinovosyldiacylglycerol (n-C18_3)  (cytosol)